Shigella_3 (cgj-tang/MAMBO_MCMC_run): Reactions with no subsystem (part 2 of 3)
Organism: Shigella sonnei Ss046
425 reactions and 296 genes.

131. 7-methyl-3-hydroxy-octanoyl-ACP hydro-lyase (rxn05390_c0), EC 4.2.1.0
   7-methyl-3-hydroxy-octanoyl-ACP -> H2O + 7-methyl-trans-oct-2-enoyl-ACP  (cytosol_0)
   Genes: unknown gene

132. 7-methyl-trans-oct-2-enoyl-ACP:NAD+ oxidoreductase (A-specific) (rxn05440_c0), EC 1.3.1.0
   NADH + H+ + 7-methyl-trans-oct-2-enoyl-ACP -> NAD + 7-methyl-octanoyl-ACP  (cytosol_0)
   Genes: fig|300269.12.peg.2234

133. 4-methyl-hexanoyl-ACP:malonyl-[acyl-carrier-protein] C-acyltransferase (decarboxylating) (rxn05363_c0), EC 2.3.1.0
   Malonyl-acyl-carrierprotein- + 4-methyl-hexanoyl-ACP -> CO2 + ACP + 6-methyl-3-oxo-octanoyl-ACP  (cytosol_0)
   Genes: (fig|300269.12.peg.1314) and (fig|300269.12.peg.1318)

134. 6-methyl-3-oxo-octanoyl-ACP:NADP+ oxidoreductase (rxn05364_c0), EC 1.1.1.0
   NADPH + H+ + 6-methyl-3-oxo-octanoyl-ACP <-> NADP + 6-methyl-3-hydroxy-octanoyl-ACP  (cytosol_0)
   Genes: fig|300269.12.peg.1316

135. 6-methyl-3-hydroxy-octanoyl-ACP hydro-lyase (rxn05365_c0), EC 4.2.1.0
   6-methyl-3-hydroxy-octanoyl-ACP -> H2O + 6-methyl-trans-oct-2-enoyl-ACP  (cytosol_0)
   Genes: unknown gene

136. 6-methyl-trans-oct-2-enoyl-ACP:NAD+ oxidoreductase (A-specific) (rxn05434_c0), EC 1.3.1.0
   NADH + H+ + 6-methyl-trans-oct-2-enoyl-ACP -> NAD + 6-methyl-octanoyl-ACP  (cytosol_0)
   Genes: fig|300269.12.peg.2234

137. 3-Oxooctodecanoyl-ACP:malonyl-[acyl-carrier-protein] C-acyltransferase (decarboxylating) (rxn05460_c0), EC 2.3.1.0
   hexadecanoyl-acp + Malonyl-acyl-carrierprotein- -> CO2 + ACP + 3-Oxooctodecanoyl-ACP  (cytosol_0)
   Genes: (fig|300269.12.peg.1314) and (fig|300269.12.peg.1318)

138. 3-Hydroxyoctodecanoyl-ACP:NADP+ oxidoreductase (rxn05461_c0), EC 1.1.1.0
   NADPH + H+ + 3-Oxooctodecanoyl-ACP <-> NADP + 3-Hydroxyoctodecanoyl-ACP  (cytosol_0)
   Genes: fig|300269.12.peg.1316

139. 8-methyl-nonanoyl-ACP:malonyl-[acyl-carrier-protein] C-acyltransferase (decarboxylating) (rxn05421_c0), EC 2.3.1.0
   Malonyl-acyl-carrierprotein- + 8-methyl-nonanoyl-ACP -> CO2 + ACP + 10-methyl-3-oxo-undecanoyl-ACP  (cytosol_0)
   Genes: (fig|300269.12.peg.1314) and (fig|300269.12.peg.1318)

140. 10-methyl-3-oxo-undecanoyl-ACP:NADP+ oxidoreductase (rxn05422_c0), EC 1.1.1.0
   NADPH + H+ + 10-methyl-3-oxo-undecanoyl-ACP <-> NADP + 10-methyl-3-hydroxy-undecanoyl-ACP  (cytosol_0)
   Genes: fig|300269.12.peg.1316

141. 10-methyl-undecanoyl-ACP:malonyl-[acyl-carrier-protein] C-acyltransferase (decarboxylating) (rxn05425_c0), EC 2.3.1.0
   Malonyl-acyl-carrierprotein- + 10-methyl-undecanoyl-ACP -> CO2 + ACP + 12-methyl-3-oxo-tridecanoyl-ACP  (cytosol_0)
   Genes: (fig|300269.12.peg.1318) and (fig|300269.12.peg.1314)

142. 12-methyl-3-oxo-tridecanoyl-ACP:NADP+ oxidoreductase (rxn05426_c0), EC 1.1.1.0
   NADPH + H+ + 12-methyl-3-oxo-tridecanoyl-ACP <-> NADP + 12-methyl-3-hydroxy-tridecanoyl-ACP  (cytosol_0)
   Genes: fig|300269.12.peg.1316

143. 5-methyl-3-oxo-hexanoyl-ACP:NADP+ oxidoreductase (rxn05385_c0), EC 1.1.1.0
   NADPH + H+ + 5-methyl-3-oxo-hexanoyl-ACP <-> NADP + 5-methyl-3-hydroxy-hexanoyl-ACP  (cytosol_0)
   Genes: fig|300269.12.peg.1316

144. 5-methyl-3-hydroxy-hexanoyl-ACP hydro-lyase (rxn05386_c0), EC 4.2.1.0
   5-methyl-3-hydroxy-hexanoyl-ACP -> H2O + 5-methyl-trans-hex-2-enoyl-ACP  (cytosol_0)
   Genes: unknown gene

145. 5-methyl-trans-hex-2-enoyl-ACP:NAD+ oxidoreductase (A-specific) (rxn05439_c0), EC 1.3.1.0
   NADH + H+ + 5-methyl-trans-hex-2-enoyl-ACP -> NAD + 5-methyl-hexanoyl-ACP  (cytosol_0)
   Genes: fig|300269.12.peg.2234

146. 4-methyl-3-oxo-pentanoyl-ACP:NADP+ oxidoreductase (rxn05410_c0), EC 1.1.1.0
   NADPH + H+ + 4-methyl-3-oxo-pentanoyl-ACP <-> NADP + 4-methyl-3-hydroxy-pentanoyl-ACP  (cytosol_0)
   Genes: fig|300269.12.peg.1316

147. 4-methyl-3-oxo-hexanoyl-ACP:NADP+ oxidoreductase (rxn05360_c0), EC 1.1.1.0
   NADPH + H+ + 4-methyl-3-oxo-hexanoyl-ACP <-> NADP + 4-methyl-3-hydroxy-hexanoyl-ACP  (cytosol_0)
   Genes: fig|300269.12.peg.1316

148. 4-methyl-3-hydroxy-hexanoyl-ACP hydro-lyase (rxn05361_c0), EC 4.2.1.0
   4-methyl-3-hydroxy-hexanoyl-ACP -> H2O + 4-methyl-trans-hex-2-enoyl-ACP  (cytosol_0)
   Genes: unknown gene

149. 4-methyl-trans-hex-2-enoyl-ACP:NAD+ oxidoreductase (A-specific) (rxn05433_c0), EC 1.3.1.0
   NADH + H+ + 4-methyl-trans-hex-2-enoyl-ACP -> NAD + 4-methyl-hexanoyl-ACP  (cytosol_0)
   Genes: fig|300269.12.peg.2234

150. Lysophospholipase L1 (2-acylglycerophosphotidate, n-C18:0) (periplasm) (rxn08801_c0), EC 3.1.1.5
   H2O + 1-octadecanoyl-sn-glycerol 3-phosphate <-> H+ + Glycerol-3-phosphate + ocdca  (cytosol_0)
   Genes: fig|300269.12.peg.4748

151. Phosphatidylglycerol synthase (n-C16:0) (rxn09111_c0), EC 2.7.8.5
   Glycerol-3-phosphate + CDP-1,2-dihexadecanoylglycerol <-> CMP + Phosphatidylglycerophosphate dihexadecanoyl  (cytosol_0)
   Genes: fig|300269.12.peg.1432

152. phosphatidylglycerol phosphate phosphatase (n-C16:0) (rxn09104_c0), EC 3.1.3.27
   H2O + Phosphatidylglycerophosphate dihexadecanoyl -> Phosphate + H+ + Phosphatidylglycerol dihexadecanoyl  (cytosol_0)
   Genes: (fig|300269.12.peg.451) or (fig|300269.12.peg.2249)

153. Phosphatidylglycerol synthase (n-C18:1) (rxn09114_c0), EC 2.7.8.5
   Glycerol-3-phosphate + CDP-1,2-dioctadec-11-enoylglycerol <-> CMP + Phosphatidylglycerophosphate dioctadec-11-enoyl  (cytosol_0)
   Genes: fig|300269.12.peg.1432

154. phosphatidylglycerol phosphate phosphatase (n-C18:1) (rxn09107_c0), EC 3.1.3.27
   H2O + Phosphatidylglycerophosphate dioctadec-11-enoyl -> Phosphate + H+ + Phosphatidylglycerol dioctadec-11-enoyl  (cytosol_0)
   Genes: (fig|300269.12.peg.451) or (fig|300269.12.peg.2249)

155. Lysophospholipase L2 (2-acylglycerophosphotidate, n-C18:0) (rxn08822_c0), EC 3.1.1.5
   H2O + 2-octadecanoyl-sn-glycerol 3-phosphate <-> 2 H+ + Glycerol-3-phosphate + ocdca  (cytosol_0)
   Genes: fig|300269.12.peg.4748

156. isohexadecanoyl-CDPdiacylglycerol:sn-glycerol-3-phosphate 3-phosphatidyltransferase (rxn10264_c0), EC 2.7.8.5
   Glycerol-3-phosphate + CDP-1,2-diisohexadecanoylglycerol <-> CMP + Diisohexadecanoylphosphatidylglycerophosphate  (cytosol_0)
   Genes: fig|300269.12.peg.1432

157. isohexadecanoyl-Phosphatidylglycerophosphate phosphohydrolase (rxn10270_c0), EC 3.1.3.27
   H2O + Diisohexadecanoylphosphatidylglycerophosphate -> Phosphate + H+ + Diisohexadecanoylphosphatidylglycerol  (cytosol_0)
   Genes: (fig|300269.12.peg.451) or (fig|300269.12.peg.2249)

158. Lysophospholipase L2 (2-acylglycerophosphotidate, n-C16:1) (rxn08821_c0), EC 3.1.1.5
   H2O + 2-hexadec-9-enoyl-sn-glycerol 3-phosphate <-> 2 H+ + Glycerol-3-phosphate + hexadecenoate  (cytosol_0)
   Genes: fig|300269.12.peg.4748

159. glycerol-3-phosphate dehydrogenase (menaquinone-8) (rxn08557_c0), EC 1.1.99.5
   Glycerol-3-phosphate + Menaquinone 8 -> Glycerone-phosphate + Menaquinol 8  (cytosol_0)
   Genes: (fig|300269.12.peg.4353) or ((fig|300269.12.peg.2769) and (fig|300269.12.peg.2768))

160. Glycerone phosphate phosphohydrolase (alkaline optimum) (rxn00743_c0), EC 3.1.3.1, 3.1.3.2
   H2O + Glycerone-phosphate -> Phosphate + Glycerone  (cytosol_0)
   Genes: fig|300269.12.peg.408

161. fumarate reductase (rxn08527_c0), EC 1.3.99.1
   Fumarate + Menaquinol 8 <-> Succinate + Menaquinone 8  (cytosol_0)
   Genes: ((fig|300269.12.peg.773) or (fig|300269.12.peg.5150)) or ((fig|300269.12.peg.5148) and (fig|300269.12.peg.5147) and (fig|300269.12.peg.771) and unknown gene and (fig|300269.12.peg.772) and unknown gene) or (((fig|300269.12.peg.5150) or (fig|300269.12.peg.773)) and ((fig|300269.12.peg.5149) or (fig|300269.12.peg.774)))

162. protoporphyrinogen oxidase (anaerobic) (rxn09180_c0), EC 1.3.3.4
   3 Fumarate + ProtoporphyrinogenIX <-> 3 Succinate + Protoporphyrin  (cytosol_0)
   Genes: fig|300269.12.peg.4776

163. fumarate reductase (rxn08528_c0), EC 1.3.99.1
   Fumarate + 2-Demethylmenaquinol 8 <-> Succinate + 2-Demethylmenaquinone 8  (cytosol_0)
   Genes: ((fig|300269.12.peg.5150) or (fig|300269.12.peg.773)) or (unknown gene and (fig|300269.12.peg.772) and (fig|300269.12.peg.771) and (fig|300269.12.peg.5148) and (fig|300269.12.peg.5147) and unknown gene) or (((fig|300269.12.peg.5149) or (fig|300269.12.peg.774)) and ((fig|300269.12.peg.5150) or (fig|300269.12.peg.773)))

164. quinone reductase (rxn08976_c0), EC 1.6.5.2, 1.6.5.3
   NADH + H+ + 2-Demethylmenaquinone 8 -> NAD + 2-Demethylmenaquinol 8  (cytosol_0)
   Genes: fig|300269.12.peg.1333

165. S-adenosylmethione:2-demethylmenaquinone methyltransferase (rxn10094_c0)
   S-Adenosyl-L-methionine + 2-Demethylmenaquinone 8 -> S-Adenosyl-homocysteine + H+ + Menaquinone 8  (cytosol_0)
   Genes: unknown gene

166. Methyltransferase (rxn11944_c0), EC 2.1.1.-
   S-Adenosyl-homocysteine + H+ + 5-Methyltetrahydropteroyltri-L-glutamate <-> S-Adenosyl-L-methionine + Tetrahydropteroyltri-L-glutamate  (cytosol_0)
   Genes: fig|300269.12.peg.4752

167. Biotin synthase (rxn08180_c0), EC 2.8.1.6
   S-Adenosyl-L-methionine + S + Dethiobiotin -> L-Methionine + H+ + BIOT + 5'-Deoxyadenosine  (cytosol_0)
   Genes: fig|300269.12.peg.876

168. Biotin sulfoxide reductase (rxn08178_c0)
   NADH + H+ + d-biotin d-sulfoxide <-> H2O + NAD + BIOT  (cytosol_0)
   Genes: fig|300269.12.peg.4559

169. Biotin-amide amidohydrolase (rxn00794_c0), EC 3.5.1.12
   H2O + Biotin amide <-> NH3 + BIOT  (cytosol_0)
   Genes: fig|300269.12.peg.4904

170. S-Adenosyl-L-methionine:calmodulin-L-lysine N6-methyltransferase (rxn06570_c0), EC 2.1.1.60
   S-Adenosyl-L-methionine + Calmodulin L-lysine <-> S-Adenosyl-homocysteine + H+ + Calmodulin N6-methyl-L-lysine  (cytosol_0)
   Genes: fig|300269.12.peg.2751

171. S Adenosyl L methionine unsaturated phospholipid methyltransferase methenylating (rxn06372_c0), EC 2.1.1.16
   S-Adenosyl-L-methionine + Phospholipid olefinic fatty acid <-> S-Adenosyl-homocysteine + H+ + Phospholipid methylene fatty acid  (cytosol_0)
   Genes: fig|300269.12.peg.4761

172. NADH dehydrogenase (menaquinone-8 & 0 protons) (rxn08971_c0), EC 1.6.5.3
   NADH + H+ + Menaquinone 8 -> NAD + Menaquinol 8  (cytosol_0)
   Genes: fig|300269.12.peg.1333

173. Malate dehydrogenase (menaquinone 8 as acceptor) (rxn08901_c0), EC 1.1.99.16
   L-Malate + Menaquinone 8 -> Oxaloacetate + Menaquinol 8  (cytosol_0)
   Genes: fig|300269.12.peg.2725

174. citrate oxaloacetate lyase forming acetate from the pro S carboxymethyl group of citrate (rxn00265_c0), EC 4.1.3.6
   Citrate <-> Acetate + Oxaloacetate  (cytosol_0)
   Genes: (fig|300269.12.peg.658) or (fig|300269.12.peg.657) or (fig|300269.12.peg.659)

175. 4-Methylumbelliferyl-acetate acylhydrolase (rxn02892_c0), EC 3.1.1.56
   H2O + 4-Methylumbelliferyl acetate <-> Acetate + H+ + Hymecromone  (cytosol_0)
   Genes: fig|300269.12.peg.531

176. L-Lactate dehydrogenase (menaquinone) (rxn08793_c0), EC 1.1.2.3
   L-Lactate + Menaquinone 8 -> Pyruvate + Menaquinol 8  (cytosol_0)
   Genes: fig|300269.12.peg.4509

177. pyruvate ferredoxin oxidoreductase (rxn05938_c0), EC 1.2.7.1
   CO2 + Acetyl-CoA + H+ + Reducedferredoxin <-> CoA + Pyruvate + Oxidizedferredoxin  (cytosol_0)
   Genes: fig|300269.12.peg.2106

178. 2-Acetolactate pyruvate-lyase (carboxylating) (rxn02185_c0), EC 2.2.1.6
   TPP + ALCTT <-> Pyruvate + 2-Hydroxyethyl-ThPP  (cytosol_0)
   Genes: ((fig|300269.12.peg.4306) or (fig|300269.12.peg.4683) or (fig|300269.12.peg.102)) and ((fig|300269.12.peg.4684) or (fig|300269.12.peg.103) or (fig|300269.12.peg.4305))

179. (S)-2-Aceto-2-hydroxybutanoate pyruvate-lyase (carboxylating) (rxn03194_c0), EC 2.2.1.6
   2-Oxobutyrate + 2-Hydroxyethyl-ThPP <-> TPP + 2-Aceto-2-hydroxybutanoate  (cytosol_0)
   Genes: ((fig|300269.12.peg.4684) or (fig|300269.12.peg.103) or (fig|300269.12.peg.4305)) and ((fig|300269.12.peg.102) or (fig|300269.12.peg.4683) or (fig|300269.12.peg.4306))

180. Ferredoxin:NADP+ oxidoreductase (rxn05937_c0), EC 1.18.1.2
   NADP + H+ + Reducedferredoxin <-> NADPH + Oxidizedferredoxin  (cytosol_0)
   Genes: fig|300269.12.peg.4860

181. Phosphatidylglycerol synthase (n-C18:0) (rxn09113_c0), EC 2.7.8.5
   Glycerol-3-phosphate + CDP-1,2-dioctadecanoylglycerol <-> CMP + Phosphatidylglycerophosphate dioctadecanoyl  (cytosol_0)
   Genes: fig|300269.12.peg.1432

182. phosphatidylglycerol phosphate phosphatase (n-C18:0) (rxn09106_c0), EC 3.1.3.27
   H2O + Phosphatidylglycerophosphate dioctadecanoyl -> Phosphate + H+ + Phosphatidylglycerol dioctadecanoyl  (cytosol_0)
   Genes: (fig|300269.12.peg.451) or (fig|300269.12.peg.2249)

183. Lysophospholipase L2 (2-acylglycerophosphotidate, n-C16:0) (rxn08820_c0), EC 3.1.1.5
   H2O + 2-hexadecanoyl-sn-glycerol 3-phosphate <-> 2 H+ + Glycerol-3-phosphate + Palmitate  (cytosol_0)
   Genes: fig|300269.12.peg.4748

184. glycerol-3-phosphate acyltransferase (C14:0) (rxn08547_c0), EC 2.3.1.15
   Glycerol-3-phosphate + Myristoyl-ACP -> ACP + 1-tetradecanoyl-sn-glycerol 3-phosphate  (cytosol_0)
   Genes: fig|300269.12.peg.5001

185. glycerol-3-phosphate acyltransferase (C18:1) (rxn08552_c0), EC 2.3.1.15
   2 H+ + Glycerol-3-phosphate + Octadecenoyl-ACP -> ACP + 1-octadec-11-enoyl-sn-glycerol 3-phosphate  (cytosol_0)
   Genes: fig|300269.12.peg.5001

186. Phosphatidylglycerol synthase (n-C14:1) (rxn09110_c0), EC 2.7.8.5
   Glycerol-3-phosphate + CDP-1,2-ditetradec-7-enoylglycerol <-> CMP + Phosphatidylglycerophosphate ditetradec-7-enoyl  (cytosol_0)
   Genes: fig|300269.12.peg.1432

187. phosphatidylglycerol phosphate phosphatase (n-C14:1) (rxn09103_c0), EC 3.1.3.27
   H2O + Phosphatidylglycerophosphate ditetradec-7-enoyl -> Phosphate + H+ + Phosphatidylglycerol ditetradec-7-enoyl  (cytosol_0)
   Genes: (fig|300269.12.peg.451) or (fig|300269.12.peg.2249)

188. Lysophospholipase L2 (2-acylglycerophosphotidate, n-C14:0) (rxn08818_c0), EC 3.1.1.5
   H2O + 2-tetradecanoyl-sn-glycerol 3-phosphate <-> 2 H+ + Glycerol-3-phosphate + Myristic acid  (cytosol_0)
   Genes: fig|300269.12.peg.4748

189. glycerol-3-phosphate acyltransferase (C14:1) (rxn08548_c0), EC 2.3.1.15
   2 H+ + Glycerol-3-phosphate + Tetradecenoyl-ACP -> ACP + 1-tetradec-7-enoyl-sn-glycerol 3-phosphate  (cytosol_0)
   Genes: fig|300269.12.peg.5001

190. Lysophospholipase L1 (2-acylglycerophosphotidate, n-C14:1) (periplasm) (rxn08798_c0), EC 3.1.1.5
   H2O + 1-tetradec-7-enoyl-sn-glycerol 3-phosphate -> 2 H+ + Glycerol-3-phosphate + tetradecenoate  (cytosol_0)
   Genes: fig|300269.12.peg.4748

191. glycerol 3 phosphate acyl coa acyltransferase 16 0 (rxn10202_c0), EC 2.3.1.15
   H+ + Glycerol-3-phosphate + Palmitoyl-CoA -> CoA + 1-hexadecanoyl-sn-glycerol 3-phosphate  (cytosol_0)
   Genes: fig|300269.12.peg.5001

192. Phosphatidylglycerol synthase (n-C14:0) (rxn09109_c0), EC 2.7.8.5
   Glycerol-3-phosphate + CDP-1,2-ditetradecanoylglycerol <-> CMP + Phosphatidylglycerophosphate ditetradecanoyl  (cytosol_0)
   Genes: fig|300269.12.peg.1432

193. phosphatidylglycerol phosphate phosphatase (n-C14:0) (rxn09102_c0), EC 3.1.3.27
   H2O + Phosphatidylglycerophosphate ditetradecanoyl -> Phosphate + H+ + Phosphatidylglycerol ditetradecanoyl  (cytosol_0)
   Genes: (fig|300269.12.peg.451) or (fig|300269.12.peg.2249)

194. glycerol-3-phosphate acyltransferase (C16:1) (rxn08550_c0), EC 2.3.1.15
   2 H+ + Glycerol-3-phosphate + Hexadecenoyl-ACP -> ACP + 1-hexadec-9-enoyl-sn-glycerol 3-phosphate  (cytosol_0)
   Genes: fig|300269.12.peg.5001

195. Lysophospholipase L1 (2-acylglycerophosphotidate, n-C16:1) (periplasm) (rxn08800_c0), EC 3.1.1.5
   H2O + 1-hexadec-9-enoyl-sn-glycerol 3-phosphate <-> 2 H+ + Glycerol-3-phosphate + hexadecenoate  (cytosol_0)
   Genes: fig|300269.12.peg.4748

196. glycerol-3-phosphate acyltransferase (C16:0) (rxn08549_c0), EC 2.3.1.15
   2 H+ + Glycerol-3-phosphate + Palmitoyl-ACP -> ACP + 1-hexadecanoyl-sn-glycerol 3-phosphate  (cytosol_0)
   Genes: fig|300269.12.peg.5001

197. isotetradecanoyl-CDPdiacylglycerol:sn-glycerol-3-phosphate 3-phosphatidyltransferase (rxn10261_c0), EC 2.7.8.5
   Glycerol-3-phosphate + CDP-1,2-diisotetradecanoylglycerol <-> CMP + Diisotetradecanoylphosphatidylglycerophosphate  (cytosol_0)
   Genes: fig|300269.12.peg.1432

198. isotetradecanoyl-Phosphatidylglycerophosphate phosphohydrolase (rxn10267_c0), EC 3.1.3.27
   H2O + Diisotetradecanoylphosphatidylglycerophosphate -> Phosphate + H+ + Diisotetradecanoylphosphatidylglycerol  (cytosol_0)
   Genes: (fig|300269.12.peg.451) or (fig|300269.12.peg.2249)

199. Phosphatidylglycerol synthase (n-C12:0) (rxn09108_c0), EC 2.7.8.5
   Glycerol-3-phosphate + CDP-1,2-didodecanoylglycerol <-> CMP + Phosphatidylglycerophosphate didodecanoyl  (cytosol_0)
   Genes: fig|300269.12.peg.1432

200. phosphatidylglycerol phosphate phosphatase (n-C14:0) (rxn09101_c0), EC 3.1.3.27
   H2O + Phosphatidylglycerophosphate didodecanoyl -> Phosphate + H+ + Phosphatidylglycerol didodecanoyl  (cytosol_0)
   Genes: (fig|300269.12.peg.451) or (fig|300269.12.peg.2249)

201. Phosphatidylglycerol synthase (n-C16:1) (rxn09112_c0), EC 2.7.8.5
   Glycerol-3-phosphate + CDP-1,2-dihexadec-9-enoylglycerol <-> CMP + Phosphatidylglycerophosphate dihexadec-9-enoyl  (cytosol_0)
   Genes: fig|300269.12.peg.1432

202. phosphatidylglycerol phosphate phosphatase (n-C16:1) (rxn09105_c0), EC 3.1.3.27
   H2O + Phosphatidylglycerophosphate dihexadec-9-enoyl -> Phosphate + H+ + Phosphatidylglycerol dihexadec-9-enoyl  (cytosol_0)
   Genes: (fig|300269.12.peg.451) or (fig|300269.12.peg.2249)

203. Lysophospholipase L1 (2-acylglycerophosphoethanolamine, n-C16:1) (periplasm) (rxn08807_c0), EC 3.1.1.5
   H2O + 1-Acyl-sn-glycero-3-phosphoethanolamine hexadec-9-enoyl <-> H+ + Glycerophosphoethanolamine + hexadecenoate  (cytosol_0)
   Genes: fig|300269.12.peg.4748

204. Lysophospholipase L2 (2-acylglycerophosphoethanolamine, n-C12:0) (rxn08838_c0), EC 3.1.1.5
   H2O + 2-Acyl-sn-glycero-3-phosphoethanolamine dodecanoyl <-> H+ + Glycerophosphoethanolamine + ddca  (cytosol_0)
   Genes: fig|300269.12.peg.4748

205. Lysophospholipase L1 (2-acylglycerophosphoethanolamine, n-C18:1) (periplasm) (rxn08809_c0), EC 3.1.1.5
   H2O + L-2-Lysophosphatidylethanolamine <-> H+ + Glycerophosphoethanolamine + octadecenoate  (cytosol_0)
   Genes: fig|300269.12.peg.4748

206. Lysophospholipase L2 (2-acylglycerophosphoethanolamine, n-C16:0) (rxn08841_c0), EC 3.1.1.5
   H2O + 2-Acyl-sn-glycero-3-phosphoethanolamine (n-C16:0) <-> H+ + Palmitate + Glycerophosphoethanolamine  (cytosol_0)
   Genes: fig|300269.12.peg.4748

207. Lysophospholipase L1 (2-acylglycerophosphoglycerol, n-C16:0) (periplasm) (rxn08813_c0), EC 3.1.1.5
   H2O + 1-Acyl-sn-glycero-3-phosphoglycerol hexadecanoyl <-> H+ + Palmitate + Glycerophosphoglycerol  (cytosol_0)
   Genes: fig|300269.12.peg.4748

208. Lysophospholipase L2 (2-acylglycerophosphoglycerol, n-C16:0) (rxn08848_c0), EC 3.1.1.5
   H2O + 2-Acyl-sn-glycero-3-phosphoglycerol hexadecanoyl <-> H+ + Palmitate + Glycerophosphoglycerol  (cytosol_0)
   Genes: fig|300269.12.peg.4748

209. Lysophospholipase L1 (2-acylglycerophosphoethanolamine, n-C16:0) (periplasm) (rxn08806_c0), EC 3.1.1.5
   H2O + 1-Acyl-sn-glycero-3-phosphoethanolamine hexadecanoyl <-> H+ + Palmitate + Glycerophosphoethanolamine  (cytosol_0)
   Genes: fig|300269.12.peg.4748

210. Lysophospholipase L2 (2-acylglycerophosphoethanolamine, n-C18:1) (rxn08844_c0), EC 3.1.1.5
   H2O + 2-Acyl-sn-glycero-3-phosphoethanolamine octadec-11-enoyl <-> H+ + Glycerophosphoethanolamine + octadecenoate  (cytosol_0)
   Genes: fig|300269.12.peg.4748

211. Lysophospholipase L2 (2-acylglycerophosphoethanolamine, n-C14:0) (rxn08839_c0), EC 3.1.1.5
   H2O + 2-Acyl-sn-glycero-3-phosphoethanolamine tetradecanoyl <-> H+ + Glycerophosphoethanolamine + Myristic acid  (cytosol_0)
   Genes: fig|300269.12.peg.4748

212. Lysophospholipase L2 (2-acylglycerophosphoethanolamine, n-C18:0) (rxn08843_c0), EC 3.1.1.5
   H2O + 2-Acyl-sn-glycero-3-phosphoethanolamine (n-C18:0) <-> H+ + Glycerophosphoethanolamine + ocdca  (cytosol_0)
   Genes: fig|300269.12.peg.4748

213. Lysophospholipase L1 (2-acylglycerophosphoethanolamine, n-C14:0) (periplasm) (rxn08804_c0), EC 3.1.1.5
   H2O + 1-Acyl-sn-glycero-3-phosphoethanolamine tetradecanoyl <-> H+ + Glycerophosphoethanolamine + Myristic acid  (cytosol_0)
   Genes: fig|300269.12.peg.4748

214. Lysophospholipase L1 (2-acylglycerophosphoethanolamine, n-C12:0) (periplasm) (rxn08803_c0), EC 3.1.1.5
   H2O + 1-Acyl-sn-glycero-3-phosphoethanolamine dodecanoyl <-> H+ + Glycerophosphoethanolamine + ddca  (cytosol_0)
   Genes: fig|300269.12.peg.4748

215. Lysophospholipase L1 (2-acylglycerophosphoethanolamine, n-C14:1) (periplasm) (rxn08805_c0), EC 3.1.1.5
   H2O + 1-Acyl-sn-glycero-3-phosphoethanolamine tetradec-7-enoyl <-> H+ + Glycerophosphoethanolamine + tetradecenoate  (cytosol_0)
   Genes: fig|300269.12.peg.4748

216. Lysophospholipase L2 (2-acylglycerophosphoethanolamine, n-C16:1) (rxn08842_c0), EC 3.1.1.5
   H2O + 2-Acyl-sn-glycero-3-phosphoethanolamine hexadec-9-enoyl <-> H+ + Glycerophosphoethanolamine + hexadecenoate  (cytosol_0)
   Genes: fig|300269.12.peg.4748

217. Lysophospholipase L1 (2-acylglycerophosphoglycerol, n-C16:1) (periplasm) (rxn08814_c0), EC 3.1.1.5
   H2O + 1-Acyl-sn-glycero-3-phosphoglycerol hexadec-9-enoyl <-> H+ + Glycerophosphoglycerol + hexadecenoate  (cytosol_0)
   Genes: fig|300269.12.peg.4748

218. Glycerophosphodiester phosphodiesterase (Glycerophosphoglycerol) (rxn08669_c0), EC 3.1.4.46
   H2O + Glycerophosphoglycerol -> H+ + Glycerol-3-phosphate + Glycerol  (cytosol_0)
   Genes: (fig|300269.12.peg.4381) or (fig|300269.12.peg.2766)

219. Lysophospholipase L2 (2-acylglycerophosphoglycerol, n-C12:0) (rxn08845_c0), EC 3.1.1.5
   H2O + 2-Acyl-sn-glycero-3-phosphoglycerol dodecanoyl <-> H+ + ddca + Glycerophosphoglycerol  (cytosol_0)
   Genes: fig|300269.12.peg.4748

220. Lysophospholipase L1 (2-acylglycerophosphoglycerol, n-C12:0) (periplasm) (rxn08810_c0), EC 3.1.1.5
   H2O + 1-Acyl-sn-glycero-3-phosphoglycerol dodecanoyl <-> H+ + ddca + Glycerophosphoglycerol  (cytosol_0)
   Genes: fig|300269.12.peg.4748

221. Lysophospholipase L1 (2-acylglycerophosphoglycerol, n-C18:0) (periplasm) (rxn08815_c0), EC 3.1.1.5
   H2O + 1-Acyl-sn-glycero-3-phosphoglycerol octadecanoyl <-> H+ + ocdca + Glycerophosphoglycerol  (cytosol_0)
   Genes: fig|300269.12.peg.4748

222. Lysophospholipase L2 (2-acylglycerophosphoglycerol, n-C18:0) (rxn08850_c0), EC 3.1.1.5
   H2O + 2-Acyl-sn-glycero-3-phosphoglycerol octadecanoyl <-> H+ + ocdca + Glycerophosphoglycerol  (cytosol_0)
   Genes: fig|300269.12.peg.4748

223. Phospholipase A1 (phosphatidate, n-C18:0) (periplasm) (rxn09128_c0), EC 3.1.1.32
   H+ + ocdca + 2-octadecanoyl-sn-glycerol 3-phosphate -> H2O + 1,2-dioctadecanoyl-sn-glycerol 3-phosphate  (cytosol_0)
   Genes: unknown gene

224. CDP-diacylglycerol synthetase (n-C18:0) (rxn08311_c0), EC 2.7.7.41
   CTP + 1,2-dioctadecanoyl-sn-glycerol 3-phosphate <-> PPi + H+ + CDP-1,2-dioctadecanoylglycerol  (cytosol_0)
   Genes: (fig|300269.12.peg.2092) or (fig|300269.12.peg.223) or (fig|300269.12.peg.2093)

225. Phosphatidylserine syntase (n-C18:0) (rxn09210_c0), EC 2.7.8.8
   L-Serine + CDP-1,2-dioctadecanoylglycerol -> CMP + 2 H+ + phosphatidylserine dioctadecanoyl  (cytosol_0)
   Genes: fig|300269.12.peg.3252

226. Phosphatidylserine decarboxylase (n-C18:0) (rxn09202_c0), EC 4.1.1.65
   2 H+ + phosphatidylserine dioctadecanoyl <-> CO2 + phosphatidylethanolamine dioctadecanoyl  (cytosol_0)
   Genes: fig|300269.12.peg.5157

227. CDP-Diacylglycerol pyrophostatase (n-C18:0) (rxn08204_c0), EC 3.6.1.26
   H2O + CDP-1,2-dioctadecanoylglycerol -> CMP + H+ + 1,2-dioctadecanoyl-sn-glycerol 3-phosphate  (cytosol_0)
   Genes: fig|300269.12.peg.4854

228. diacylglycerol kinase (n-C18:0) (rxn08299_c0), EC 2.7.1.107
   ATP + 1,2-Diacyl-sn-glycerol dioctadecanoyl <-> ADP + 1,2-dioctadecanoyl-sn-glycerol 3-phosphate  (cytosol_0)
   Genes: fig|300269.12.peg.5002

229. Lysophospholipase L1 (2-acylglycerophosphoglycerol, n-C14:1) (periplasm) (rxn08812_c0), EC 3.1.1.5
   H2O + 1-Acyl-sn-glycero-3-phosphoglycerol tetradec-7-enoyl <-> H+ + Glycerophosphoglycerol + tetradecenoate  (cytosol_0)
   Genes: fig|300269.12.peg.4748

230. Lysophospholipase L2 (2-acylglycerophosphoglycerol, n-C14:0) (rxn08846_c0), EC 3.1.1.5
   H2O + 2-Acyl-sn-glycero-3-phosphoglycerol tetradecanoyl <-> H+ + Glycerophosphoglycerol + Myristic acid  (cytosol_0)
   Genes: fig|300269.12.peg.4748

231. Lysophospholipase L2 (2-acylglycerophosphoglycerol, n-C18:1) (rxn08851_c0), EC 3.1.1.5
   H2O + 2-Acyl-sn-glycero-3-phosphoglycerol octadec-11-enoyl <-> H+ + Glycerophosphoglycerol + octadecenoate  (cytosol_0)
   Genes: fig|300269.12.peg.4748

232. Lysophospholipase L1 (2-acylglycerophosphoglycerol, n-C14:0) (periplasm) (rxn08811_c0), EC 3.1.1.5
   H2O + 1-Acyl-sn-glycero-3-phosphoglycerol tetradecanoyl <-> H+ + Glycerophosphoglycerol + Myristic acid  (cytosol_0)
   Genes: fig|300269.12.peg.4748

233. Lysophospholipase L1 (2-acylglycerophosphoglycerol, n-C18:1) (periplasm) (rxn08816_c0), EC 3.1.1.5
   H2O + 1-Acyl-sn-glycero-3-phosphoglycerol octadec-11-enoyl <-> H+ + Glycerophosphoglycerol + octadecenoate  (cytosol_0)
   Genes: fig|300269.12.peg.4748

234. Lysophospholipase L2 (2-acylglycerophosphoglycerol, n-C16:1) (rxn08849_c0), EC 3.1.1.5
   H2O + 2-Acyl-sn-glycero-3-phosphoglycerol hexadec-9-enoyl <-> H+ + Glycerophosphoglycerol + hexadecenoate  (cytosol_0)
   Genes: fig|300269.12.peg.4748

235. fatty-acid--CoA ligase (hexadecenoate), peroxisomal (rxn09450_c0)
   ATP + CoA + hexadecenoate -> PPi + AMP + Hexadecenoyl-CoA  (cytosol_0)
   Genes: fig|300269.12.peg.1615

236. fatty-acid--CoA ligase (octadecenoate) (rxn09448_c0)
   ATP + CoA + octadecenoate -> PPi + AMP + Octadecenoyl-CoA  (cytosol_0)
   Genes: fig|300269.12.peg.1615

237. DNA replication (rxn13783_c0)
   -> DNA replication  (cytosol_0)
   Genes: (fig|300269.12.peg.2750) and unknown gene and (fig|300269.12.peg.4339) and unknown gene and (fig|300269.12.peg.4727) and (fig|300269.12.peg.3805) and (fig|300269.12.peg.4337) and (fig|300269.12.peg.3757) and (fig|300269.12.peg.2258) and (fig|300269.12.peg.1322) and unknown genes and (fig|300269.12.peg.5022) and (fig|300269.12.peg.690) and unknown genes and (fig|300269.12.peg.4340) and (fig|300269.12.peg.4871) and unknown gene and (fig|300269.12.peg.525) and unknown gene and (fig|300269.12.peg.3764) and (fig|300269.12.peg.232)

238. ATP:guanidinoethyyl-methyl-phosphate phosphotransferase (rxn03046_c0), EC 2.7.3.7
   ATP + Guanidinoethyl methyl phosphate <-> ADP + H+ + N'-Phosphoguanidinoethyl methyl phosphate  (cytosol_0)
   Genes: fig|300269.12.peg.3098

239. Sulfate adenyltransferase (rxn09240_c0)
   H2O + ATP + GTP + Sulfate <-> Phosphate + PPi + GDP + H+ + APS  (cytosol_0)
   Genes: (fig|300269.12.peg.3458) and (fig|300269.12.peg.3457)

240. AMP sulfite thioredoxin disulfide oxidoreductaseadenosine 5 phosphosulfate forming (rxn05256_c0), EC 1.8.4.10
   APS + trdrd -> AMP + H+ + Sulfite + trdox  (cytosol_0)
   Genes: unknown gene and (fig|300269.12.peg.3476)

241. peptide-methionine:thioredoxin-disulfide S-oxidoreductase (rxn07438_c0), EC 1.8.4.12
   H2O + trdox + Peptide-L-methionine <-> trdrd + Peptide-L-methionine (R)-S-oxide  (cytosol_0)
   Genes: fig|300269.12.peg.1649

242. O3 acetyl L serine thiosulfate 2 amino 2 carboxyethyltransferase reducing L cysteine forming (rxn05733_c0), EC 2.5.1.47, 2.5.1.49
   H2S2O3 + O-Acetyl-L-serine + trdrd -> Acetate + H+ + Sulfite + L-Cysteine + trdox  (cytosol_0)
   Genes: fig|300269.12.peg.3009

243. hydrogen peroxide reductase (thioredoxin) (rxn09296_c0), EC 1.11.1.-
   H2O2 + trdrd -> 2 H2O + trdox  (cytosol_0)
   Genes: fig|300269.12.peg.4696

244. O-Succinylbenzoyl-CoA 1,4-dihydroxy-2-naphthoate-lyase (rxn02898_c0), EC 4.1.3.36
   Succinylbenzoyl-CoA -> CoA + 1-4-Dihydroxy-2-naphthoate  (cytosol_0)
   Genes: fig|300269.12.peg.2793

245. ATP:D-ribose-5-phosphate 1-phosphotransferase (rxn00771_c0), EC 2.7.1.18
   ATP + H+ + ribose-5-phosphate <-> ADP + Ribose 1,5-bisphosphate  (cytosol_0)
   Genes: fig|300269.12.peg.2351

246. succinate dehyrdogenase (rxn10126_c0)
   FADH2 + Ubiquinone-8 -> FAD + H+ + Ubiquinol-8  (cytosol_0)
   Genes: (((fig|300269.12.peg.5150) or (fig|300269.12.peg.773)) and ((fig|300269.12.peg.774) or (fig|300269.12.peg.5149))) or (fig|300269.12.peg.771) or (fig|300269.12.peg.772)

247. rxn03463 (rxn03463_c0), EC 2.4.99.8
   CMP-N-acetylneuraminate + GT1a <-> CMP + H+ + GQ1  (cytosol_0)
   Genes: fig|300269.12.peg.454

248. Lactose galactohydrolase (rxn00816_c0), EC 3.2.1.108, 3.2.1.23
   H2O + LACT <-> D-Glucose + Galactose  (cytosol_0)
   Genes: (fig|300269.12.peg.341) or (fig|300269.12.peg.341)

249. D-Glucose-1-phosphate:D-glucose-1-phosphate 6-phosphotransferase (rxn00013_c0), EC 2.7.1.41
   2 H+ + 2 Glucose-1-phosphate <-> D-Glucose + D-glucose-1,6-biphosphate  (cytosol_0)
   Genes: fig|300269.12.peg.4599

250. D glucose aldose ketose isomerase (rxn00223_c0), EC 5.3.1.5
   D-Glucose <-> D-Fructose  (cytosol_0)
   Genes: (fig|300269.12.peg.4536) or (fig|300269.12.peg.4976)

251. ATP:D-fructose 6-phosphotransferase (rxn00547_c0), EC 2.7.1.1, 2.7.1.4
   ATP + D-Fructose <-> ADP + H+ + D-fructose-6-phosphate  (cytosol_0)
   Genes: (fig|300269.12.peg.2959) or (fig|300269.12.peg.2956)

252. ADP:D-fructose-6-phosphate 1-phosphotransferase (rxn04043_c0), EC 2.7.1.146
   ADP + D-fructose-6-phosphate <-> AMP + 2 H+ + D-fructose-1,6-bisphosphate  (cytosol_0)
   Genes: fig|300269.12.peg.4669

253. D-Mannitol-1-phosphate:NAD+ 5-oxidoreductase (rxn00546_c0), EC 1.1.1.17
   NAD + D-mannitol-1-phosphate <-> NADH + H+ + D-fructose-6-phosphate  (cytosol_0)
   Genes: (fig|300269.12.peg.4519) or (fig|300269.12.peg.4519)

254. D mannose 6 phosphate aldose ketose isomerase (rxn00559_c0), EC 5.3.1.8
   D-mannose-6-phosphate <-> D-fructose-6-phosphate  (cytosol_0)
   Genes: (fig|300269.12.peg.1844) or (fig|300269.12.peg.2533)

255. D glucose 6 phosphate aldose ketose isomerase (rxn00558_c0), EC 5.3.1.9
   D-glucose-6-phosphate <-> D-fructose-6-phosphate  (cytosol_0)
   Genes: fig|300269.12.peg.4976

256. beta D fructose 2 6 bisphosphate 2 phosphohydrolase (rxn00550_c0), EC 3.1.3.46
   H2O + D-Fructose 2,6-bisphosphate <-> Phosphate + 2 H+ + D-fructose-6-phosphate  (cytosol_0)
   Genes: (fig|300269.12.peg.5509) or (fig|300269.12.peg.5571) or (fig|300269.12.peg.538)

257. Amylomaltase (maltohexaose) (rxn08129_c0), EC 2.4.1.25
   Maltose + Maltohexaose <-> D-Glucose + Maltoheptaose  (cytosol_0)
   Genes: fig|300269.12.peg.4197

258. Maltodextrin phosphorylase (maltoheptaose) (rxn08943_c0)
   Phosphate + Maltoheptaose <-> Glucose-1-phosphate + Maltohexaose  (cytosol_0)
   Genes: fig|300269.12.peg.4198

259. Maltodextrin phosphorylase (maltopentaose) (rxn08941_c0)
   Phosphate + Maltopentaose <-> Glucose-1-phosphate + Maltotetraose  (cytosol_0)
   Genes: fig|300269.12.peg.4198

260. 1 4 alpha glucan branching enzyme (rxn05740_c0)
   Phosphate + Glycogen <-> Glucose-1-phosphate + glycogen(n-1)  (cytosol_0)
   Genes: (fig|300269.12.peg.4198) or (fig|300269.12.peg.4359)

261. Maltodextrin phosphorylase (maltohexaose) (rxn08942_c0)
   Phosphate + Maltohexaose <-> Glucose-1-phosphate + Maltopentaose  (cytosol_0)
   Genes: fig|300269.12.peg.4198

262. glycogen synthase (ADPGlc) (rxn08615_c0), EC 2.4.1.21
   ADPglucose + glycogen(n-1) <-> ADP + Glycogen  (cytosol_0)
   Genes: fig|300269.12.peg.4360

263. Gal beta1 3GalNAc beta1 4Gal beta1 4Glc beta1 1Cer galactohydrolase (rxn03462_c0), EC 3.2.1.23
   H2O + GA1 <-> Galactose + GA2  (cytosol_0)
   Genes: fig|300269.12.peg.341

264. ATP:nucleoside-phosphate phosphotransferase (rxn05814_c0), EC 2.7.4.4
   ATP + Nucleoside phosphate <-> ADP + NDP  (cytosol_0)
   Genes: fig|300269.12.peg.4461

265. diacylglycerol kinase (n-C14:1) (rxn08296_c0), EC 2.7.1.107
   ATP + 1,2-Diacyl-sn-glycerol ditetradec-7-enoyl <-> ADP + 1,2-ditetradec-7-enoyl-sn-glycerol 3-phosphate  (cytosol_0)
   Genes: fig|300269.12.peg.5002

266. CDP-diacylglycerol synthetase (n-C14:1) (rxn08308_c0), EC 2.7.7.41
   CTP + 1,2-ditetradec-7-enoyl-sn-glycerol 3-phosphate <-> PPi + H+ + CDP-1,2-ditetradec-7-enoylglycerol  (cytosol_0)
   Genes: (fig|300269.12.peg.2092) or (fig|300269.12.peg.223) or (fig|300269.12.peg.2093)

267. CDP-Diacylglycerol pyrophostatase (n-C14:1) (rxn08201_c0), EC 3.6.1.26
   H2O + CDP-1,2-ditetradec-7-enoylglycerol -> CMP + H+ + 1,2-ditetradec-7-enoyl-sn-glycerol 3-phosphate  (cytosol_0)
   Genes: fig|300269.12.peg.4854

268. Phosphatidylserine syntase (n-C14:1) (rxn09207_c0), EC 2.7.8.8
   L-Serine + CDP-1,2-ditetradec-7-enoylglycerol -> CMP + 2 H+ + phosphatidylserine ditetradec-7-enoyl  (cytosol_0)
   Genes: fig|300269.12.peg.3252

269. Phosphatidylserine decarboxylase (n-C14:1) (rxn09199_c0), EC 4.1.1.65
   2 H+ + phosphatidylserine ditetradec-7-enoyl <-> CO2 + phosphatidylethanolamine ditetradec-7-enoyl  (cytosol_0)
   Genes: fig|300269.12.peg.5157

270. Formate:dihydrofolate ligase (ADP-forming) (rxn01604_c0), EC 6.3.4.17
   ATP + Formate + Dihydrofolate <-> ADP + Phosphate + 10-Formyldihydrofolate  (cytosol_0)
   Genes: fig|300269.12.peg.495

271. FMNH2-dependent monooxygenase (sulfoacetate) (rxn08471_c0)
   O2 + FMNH2 + Sulfoacetate -> H2O + Glyoxalate + FMN + H+ + Sulfite  (cytosol_0)
   Genes: (fig|300269.12.peg.1100) or (fig|300269.12.peg.1099)

272. 2C methyl D erythritol 2 4 cyclodiphosphate dehydratase (rxn05293_c0)
   NADH + H+ + 2-C-methyl-D-erythritol2-4-cyclodiphosphate -> H2O + NAD + 1-Hydroxy-2-methyl-2-butenyl 4-diphosphate  (cytosol_0)
   Genes: fig|300269.12.peg.3114

273. rxn03185 (rxn03185_c0), EC 2.4.99.8
   CMP-N-acetylneuraminate + GD1a <-> CMP + H+ + GT1b  (cytosol_0)
   Genes: fig|300269.12.peg.454

274. rxn02687 (rxn02687_c0), EC 1.1.1.379, 1.2.1.-
   NAD + (R)-Mandelate <-> NADH + H+ + Benzoylformate  (cytosol_0)
   Genes: fig|300269.12.peg.4364

275. 2-Aryl-2-methylmalonate carboxy-lyase (rxn03509_c0), EC 4.1.1.76
   H+ + 2-Aryl-2-methylmalonate <-> CO2 + 2-Arylpropionate  (cytosol_0)
   Genes: fig|300269.12.peg.2971

276. ATP sedoheptulose 1 phosphotransferase (rxn02703_c0), EC 2.7.1.3
   ATP + Volemulose <-> ADP + Sedoheptulose 1-phosphate  (cytosol_0)
   Genes: fig|300269.12.peg.4917

277. reduced riboflavin NAD oxidoreductase (rxn08521_c0), EC 1.5.1.30, 1.5.1.41
   NADH + 2 H+ + Riboflavin <-> NAD + Reduced riboflavin  (cytosol_0)
   Genes: fig|300269.12.peg.561

278. NAD kinase (dTTP) (rxn10060_c0), EC 2.7.1.23
   NAD + TTP <-> NADP + H+ + dTDP  (cytosol_0)
   Genes: (fig|300269.12.peg.3315) or (fig|300269.12.peg.3314)

279. methionyl aminopeptidase (rxn12638_c0)
   H2O + gly-pro-L -> Glycine + L-Proline  (cytosol_0)
   Genes: (fig|300269.12.peg.214) or (fig|300269.12.peg.5271) or ((fig|300269.12.peg.2987) or (fig|300269.12.peg.2988)) or (fig|300269.12.peg.1095) or (fig|300269.12.peg.940) or (fig|300269.12.peg.3122) or (fig|300269.12.peg.940)